Thiamine metabolism in Rickettsia canadensis str. McKiel
Subsystem of KBase model GCF_000014345.1, a genome-scale metabolic model of Rickettsia canadensis str. McKiel. It holds 4 reactions.
The model file names no subsystems; reactions are grouped by the subsystem or pathway that their identifiers have in BiGG, VMH, KEGG or MetaCyc, so a group may be only a fragment of its pathway.

reaction | equation | compartment | EC | gene rule | PMID
rxn03108_c0: ATP:4-amino-2-methyl-5-phosphomethylpyrimidine phosphotransferase | ATP + H+ + 4-Amino-5-phosphomethyl-2-methylpyrimidine → ADP + 4-Amino-2-methyl-5-diphosphomethylpyrimidine | cytosol | 2.7.4.7 | - | -
rxn02305_c0: 2-methyl-4-amino-5-hydroxymethylpyrimidine-diphosphate:4-methyl-5-(2-phosphoethyl)-thiazole 2-methyl-4-aminopyridine-5-methenyltransferase | 4-Methyl-5--2-phosphoethyl-thiazole + 4-Amino-2-methyl-5-diphosphomethylpyrimidine → PPi + Thiamine phosphate | cytosol | 2.5.1.3 | - | -
rxn00438_c0: ATP:thiamin-phosphate phosphotransferase | ATP + H+ + Thiamine phosphate → ADP + TPP | cytosol | 2.7.4.16 | - | -
rxn03909_c0: 1-Deoxy-D-xylulose-5-phosphate pyruvate-lyase (carboxylating) | Pyruvate + H+ + Glyceraldehyde3-phosphate → CO2 + 1-deoxy-D-xylulose5-phosphate | cytosol | 2.2.1.7 | - | -